Pathway: Carbon metabolism - Lacticaseibacillus paracasei Zhang
KEGG pathway lcz01200
Organism: Lacticaseibacillus paracasei Zhang (Prokaryotes > Bacteria > Bacilli > Lacticaseibacillus)
Derived from the reference map by orthology, which does not show that the pathway is active here.
Class: Pathway map

Glycolysis (Embden-Meyerhof pathway), glucose => pyruvate (module M00001, complete in this genome)
Step 1: alpha-D-Glucose => alpha-D-Glucose 6-phosphate. ATP + alpha-D-Glucose <=> ADP + alpha-D-Glucose 6-phosphate (R01786, EC 2.7.1.2). Catalysed by glucokinase: LCAZH_1649.
Step 2: alpha-D-Glucose 6-phosphate <=> D-Fructose 6-phosphate (R13199, EC 5.3.1.9). Catalysed by glucose-6-phosphate isomerase: LCAZH_1110.
Step 3: D-Fructose 6-phosphate => D-Fructose 1,6-bisphosphate. ATP + D-Fructose 6-phosphate <=> ADP + D-Fructose 1,6-bisphosphate (R00756, EC 2.7.1.11). Catalysed by 6-phosphofructokinase 1: LCAZH_1351.
Step 4: D-Fructose 1,6-bisphosphate <=> Glycerone phosphate + D-Glyceraldehyde 3-phosphate (R01068, EC 4.1.2.13). Catalysed by fructose-bisphosphate aldolase, class II: LCAZH_0191, LCAZH_0381, LCAZH_0464.
Step 5: Glycerone phosphate <=> D-Glyceraldehyde 3-phosphate. D-Glyceraldehyde 3-phosphate <=> Glycerone phosphate (R01015, EC 5.3.1.1). Catalysed by triosephosphate isomerase (TIM): LCAZH_0912, LCAZH_2697.
Step 6: D-Glyceraldehyde 3-phosphate <=> 3-Phospho-D-glyceroyl phosphate. D-Glyceraldehyde 3-phosphate + Orthophosphate + NAD+ <=> 3-Phospho-D-glyceroyl phosphate + NADH + H+ (R01061, EC 1.2.1.12). Catalysed by glyceraldehyde 3-phosphate dehydrogenase (phosphorylating): LCAZH_0910.
Step 7: 3-Phospho-D-glyceroyl phosphate <=> 3-Phospho-D-glycerate. ATP + 3-Phospho-D-glycerate <=> ADP + 3-Phospho-D-glyceroyl phosphate (R01512, EC 2.7.2.3). Catalysed by phosphoglycerate kinase: LCAZH_0911.
Step 8: 3-Phospho-D-glycerate <=> 2-Phospho-D-glycerate. 2-Phospho-D-glycerate <=> 3-Phospho-D-glycerate (R01518, EC 5.4.2.11). Catalysed by 2,3-bisphosphoglycerate-dependent phosphoglycerate mutase: LCAZH_1691, LCAZH_2094, LCAZH_2312.
Step 9: 2-Phospho-D-glycerate <=> Phosphoenolpyruvate. 2-Phospho-D-glycerate <=> Phosphoenolpyruvate + H2O (R00658, EC 4.2.1.11). Catalysed by enolase 1/2/3: LCAZH_0913, LCAZH_2410.
Step 10: Phosphoenolpyruvate => Pyruvate. ATP + Pyruvate <=> ADP + Phosphoenolpyruvate (R00200, EC 2.7.1.40). Catalysed by pyruvate kinase: LCAZH_1352.

Pentose phosphate pathway, oxidative phase, glucose-6P => ribulose-5P (module M00006, complete in this genome)
Step 1: beta-D-Glucose 6-phosphate => D-Glucono-1,5-lactone 6-phosphate. beta-D-Glucose 6-phosphate + NADP+ <=> D-Glucono-1,5-lactone 6-phosphate + NADPH + H+ (R02736, EC 1.1.1.363, 1.1.1.49). Catalysed by glucose-6-phosphate 1-dehydrogenase: LCAZH_0721. Alternatively: beta-D-Glucose 6-phosphate + NAD+ <=> D-Glucono-1,5-lactone 6-phosphate + NADH + H+ (R10907, EC 1.1.1.363). Catalysed by glucose-6-phosphate 1-dehydrogenase: LCAZH_0721.
Step 2: D-Glucono-1,5-lactone 6-phosphate => 6-Phospho-D-gluconate. D-Glucono-1,5-lactone 6-phosphate + H2O <=> 6-Phospho-D-gluconate (R02035, EC 3.1.1.31). Catalysed by 6-phosphogluconolactonase: LCAZH_0850.
Step 3: 6-Phospho-D-gluconate => D-Ribulose 5-phosphate. 6-Phospho-D-gluconate + NADP+ <=> D-Ribulose 5-phosphate + CO2 + NADPH + H+ (R01528, EC 1.1.1.44). Catalysed by 6-phosphogluconate dehydrogenase: LCAZH_0262, LCAZH_1670, LCAZH_2746. Alternatively: 6-Phospho-D-gluconate + NAD+ <=> D-Ribulose 5-phosphate + CO2 + NADH + H+ (R10221, EC 1.1.1.343). Catalysed by 6-phosphogluconate dehydrogenase: LCAZH_0262, LCAZH_1670, LCAZH_2746.

Formaldehyde assimilation, ribulose monophosphate pathway (module M00345, complete in this genome)
Step 1: D-Ribulose 5-phosphate + Formaldehyde <=> D-arabino-Hex-3-ulose 6-phosphate (R05338, EC 4.1.2.43). Catalysed by 3-hexulose-6-phosphate synthase: LCAZH_0412.
Step 2: D-arabino-Hex-3-ulose 6-phosphate <=> D-Fructose 6-phosphate (R05339, EC 5.3.1.27). Catalysed by 6-phospho-3-hexuloisomerase: LCAZH_0413.
Step 3: D-Fructose 6-phosphate => D-Fructose 1,6-bisphosphate. Reaction R00756 (LCAZH_1351), as in step 3 of module M00001.
Step 4: D-Fructose 1,6-bisphosphate <=> D-Glyceraldehyde 3-phosphate. Reaction R01068 (LCAZH_0191, LCAZH_0381, LCAZH_0464), as in step 4 of module M00001.

Cysteine biosynthesis, serine => cysteine (module M00021, complete in this genome)
Step 1: L-Serine => O-Acetyl-L-serine. L-Serine + Acetyl-CoA <=> O-Acetyl-L-serine + CoA (R00586, EC 2.3.1.30). Catalysed by serine O-acetyltransferase: LCAZH_0510.
Step 2: O-Acetyl-L-serine + Hydrogen sulfide => L-Cysteine. O-Acetyl-L-serine + Hydrogen sulfide <=> L-Cysteine + Acetate (R00897, EC 2.5.1.47). Catalysed by cysteine synthase: LCAZH_0511.

Phosphate acetyltransferase-acetate kinase pathway, acetyl-CoA => acetate (module M00579, complete in this genome)
Step 1: Acetyl-CoA <=> Acetyl phosphate. Acetyl-CoA + Orthophosphate <=> CoA + Acetyl phosphate (R00230, EC 2.3.1.8). Catalysed by phosphate acetyltransferase: LCAZH_0944.
Step 2: Acetyl phosphate <=> Acetate. ATP + Acetate <=> ADP + Acetyl phosphate (R00315, EC 2.7.2.1). Catalysed by acetate kinase: LCAZH_0188, LCAZH_2132.

Pentose phosphate pathway (Pentose phosphate cycle) (module M00004, partly present)
Step 1: beta-D-Glucose 6-phosphate => D-Glucono-1,5-lactone 6-phosphate. Reaction R02736 (LCAZH_0721), as in step 1 of module M00006. Alternatively: Reaction R10907 (LCAZH_0721), as in step 1 of module M00006.
Step 2: D-Glucono-1,5-lactone 6-phosphate => 6-Phospho-D-gluconate. Reaction R02035 (LCAZH_0850), as in step 2 of module M00006.
Step 3: 6-Phospho-D-gluconate => D-Ribulose 5-phosphate. Reaction R01528 (LCAZH_0262, LCAZH_1670, LCAZH_2746), as in step 3 of module M00006. Alternatively: Reaction R10221 (LCAZH_0262, LCAZH_1670, LCAZH_2746), as in step 3 of module M00006.
Step 4: D-Ribulose 5-phosphate <=> D-Xylulose 5-phosphate (R01529, EC 5.1.3.1). Catalysed by ribulose-phosphate 3-epimerase: LCAZH_1610.
Step 5: From the product of step 3: D-Ribulose 5-phosphate <=> D-Ribose 5-phosphate. D-Ribose 5-phosphate <=> D-Ribulose 5-phosphate (R01056, EC 5.3.1.6). Catalysed by ribose 5-phosphate isomerase A: LCAZH_2287, LCAZH_2674.
Step 6: D-Ribose 5-phosphate + D-Xylulose 5-phosphate <=> Sedoheptulose 7-phosphate + D-Glyceraldehyde 3-phosphate. Reaction R01641. No gene is listed for this step.
Step 7: Sedoheptulose 7-phosphate + D-Glyceraldehyde 3-phosphate <=> D-Erythrose 4-phosphate + D-Fructose 6-phosphate. Reaction R08575. No gene is listed for this step.
Step 8: D-Erythrose 4-phosphate + D-Xylulose 5-phosphate <=> D-Fructose 6-phosphate + D-Glyceraldehyde 3-phosphate. Reaction R01067. No gene is listed for this step.
Step 9: D-Fructose 6-phosphate <=> alpha-D-Glucose 6-phosphate. Reaction R13199 (LCAZH_1110), as in step 2 of module M00001.
Step 10: alpha-D-Glucose 6-phosphate <=> beta-D-Glucose 6-phosphate (R02739, EC 5.3.1.9). Catalysed by glucose-6-phosphate isomerase: LCAZH_1110.

Semi-phosphorylative Entner-Doudoroff pathway, gluconate => glycerate-3P (module M00308, partly present)
Step 1: D-Gluconic acid => 2-Dehydro-3-deoxy-D-gluconate. Reaction R01538. No gene is listed for this step.
Step 2: 2-Dehydro-3-deoxy-D-gluconate => 2-Dehydro-3-deoxy-6-phospho-D-gluconate. ATP + 2-Dehydro-3-deoxy-D-gluconate <=> ADP + 2-Dehydro-3-deoxy-6-phospho-D-gluconate (R01541, EC 2.7.1.45). Catalysed by 2-dehydro-3-deoxygluconokinase: LCAZH_2968.
Step 3: 2-Dehydro-3-deoxy-6-phospho-D-gluconate <=> D-Glyceraldehyde 3-phosphate + Pyruvate (R05605, EC 4.1.2.14). Catalysed by 2-dehydro-3-deoxyphosphogluconate aldolase / (4S)-4-hydroxy-2-oxoglutarate aldolase: LCAZH_0058, LCAZH_2635, LCAZH_2714, LCAZH_2967.
Step 4: D-Glyceraldehyde 3-phosphate <=> 3-Phospho-D-glyceroyl phosphate. Reaction R01061 (LCAZH_0910), as in step 6 of module M00001.
Step 5: 3-Phospho-D-glyceroyl phosphate <=> 3-Phospho-D-glycerate. Reaction R01512 (LCAZH_0911), as in step 7 of module M00001.

Further reactions
Acetyl-CoA => Malonyl-CoA. ATP + Acetyl-CoA + HCO3- <=> ADP + Orthophosphate + Malonyl-CoA (R00742, EC 6.4.1.2). Catalysed by acetyl-CoA carboxylase, biotin carboxylase subunit: LCAZH_2070; acetyl-CoA carboxylase carboxyl transferase subunit alpha: LCAZH_2068; acetyl-CoA carboxylase carboxyl transferase subunit beta: LCAZH_2069; acetyl-CoA carboxylase biotin carboxyl carrier protein: LCAZH_2072.
Fumarate <=> (S)-Malate. (S)-Malate <=> Fumarate + H2O (R01082, EC 4.2.1.2). Catalysed by fumarate hydratase, class II: LCAZH_2375.
Acetoacetyl-CoA <=> Acetyl-CoA. 2 Acetyl-CoA <=> CoA + Acetoacetyl-CoA (R00238, EC 2.3.1.9). Catalysed by acetyl-CoA C-acetyltransferase: LCAZH_1778.
D-Erythrose 4-phosphate + Glycerone phosphate => Sedoheptulose 1,7-bisphosphate. Sedoheptulose 1,7-bisphosphate <=> Glycerone phosphate + D-Erythrose 4-phosphate (R01829, EC 4.1.2.13). Catalysed by fructose-bisphosphate aldolase, class II: LCAZH_0191, LCAZH_0381, LCAZH_0464.
Pyruvate => Phosphoenolpyruvate. ATP + Pyruvate + Orthophosphate <=> AMP + Phosphoenolpyruvate + Diphosphate (R00206, EC 2.7.9.1). Catalysed by pyruvate, orthophosphate dikinase: LCAZH_2308.
Pyruvate => Oxaloacetate. ATP + Pyruvate + HCO3- <=> ADP + Orthophosphate + Oxaloacetate (R00344, EC 6.4.1.1). Catalysed by pyruvate carboxylase: LCAZH_1308.
Glycine => L-Serine. 5,10-Methylenetetrahydrofolate + Glycine + H2O <=> Tetrahydrofolate + L-Serine (R00945, EC 2.1.2.1). Catalysed by glycine hydroxymethyltransferase: LCAZH_1146.
Glycine => Ammonia. Glycine + Tetrahydrofolate + NAD+ <=> 5,10-Methylenetetrahydrofolate + Ammonia + CO2 + NADH + H+ (R01221, EC 1.4.1.27). Catalysed by dihydrolipoyl dehydrogenase: LCAZH_1302, LCAZH_1434.
(S)-Malate <=> Pyruvate. (S)-Malate + NAD+ <=> Pyruvate + CO2 + NADH + H+ (R00214, EC 1.1.1.38). Catalysed by malate dehydrogenase (oxaloacetate-decarboxylating): LCAZH_2876.
Formate + Tetrahydrofolate => 10-Formyltetrahydrofolate. Tetrahydrofolate + Formate + ATP <=> ADP + Orthophosphate + 10-Formyltetrahydrofolate (R00943, EC 6.3.4.3). Catalysed by formate--tetrahydrofolate ligase: LCAZH_1449.
10-Formyltetrahydrofolate => 5,10-Methenyltetrahydrofolate. 5,10-Methenyltetrahydrofolate + H2O <=> 10-Formyltetrahydrofolate + H+ (R01655, EC 3.5.4.9). Catalysed by methylenetetrahydrofolate dehydrogenase (NADP+) / methenyltetrahydrofolate cyclohydrolase: LCAZH_1629.
5,10-Methenyltetrahydrofolate => 5,10-Methylenetetrahydrofolate. 5,10-Methylenetetrahydrofolate + NADP+ <=> 5,10-Methenyltetrahydrofolate + NADPH (R01220, EC 1.5.1.5). Catalysed by methylenetetrahydrofolate dehydrogenase (NADP+) / methenyltetrahydrofolate cyclohydrolase: LCAZH_1629.
5,10-Methylenetetrahydrofolate => 5-Methyltetrahydrofolate. 5-Methyltetrahydrofolate + NAD+ <=> 5,10-Methylenetetrahydrofolate + NADH + H+ (R07168, EC 1.5.1.54). Catalysed by methylenetetrahydrofolate reductase (NADH): LCAZH_0537.
3-Oxopropanoate => Acetyl-CoA. 3-Oxopropanoate + CoA + NAD+ <=> Acetyl-CoA + CO2 + NADH + H+ (R00705, EC 1.2.1.18, 1.2.1.27). Catalysed by malonate-semialdehyde dehydrogenase (acetylating) / methylmalonate-semialdehyde dehydrogenase: LCAZH_0252.
3-Oxopropanoate => Acetyl-CoA. 3-Oxopropanoate + CoA + NADP+ <=> Acetyl-CoA + CO2 + NADPH + H+ (R00706, EC 1.2.1.18). Catalysed by malonate-semialdehyde dehydrogenase (acetylating) / methylmalonate-semialdehyde dehydrogenase: LCAZH_0252.
Oxaloacetate => Phosphoenolpyruvate. ATP + Oxaloacetate <=> ADP + Phosphoenolpyruvate + CO2 (R00341, EC 4.1.1.49). Catalysed by phosphoenolpyruvate carboxykinase (ATP): LCAZH_1813.
Dihydrolipoylprotein => Lipoylprotein. Dihydrolipoylprotein + NAD+ <=> Lipoylprotein + NADH + H+ (R03815, EC 1.8.1.4). Catalysed by dihydrolipoyl dehydrogenase: LCAZH_1302, LCAZH_1434.
D-Ribose 5-phosphate <=> 5-Phospho-alpha-D-ribose 1-diphosphate. ATP + D-Ribose 5-phosphate <=> AMP + 5-Phospho-alpha-D-ribose 1-diphosphate (R01049, EC 2.7.6.1). Catalysed by ribose-phosphate pyrophosphokinase: LCAZH_2549, LCAZH_2889.
Pyruvate => Acetyl-CoA. Pyruvate + CoA + NAD+ <=> Acetyl-CoA + CO2 + NADH + H+ (R00209, EC 1.2.1.104). Catalysed by pyruvate dehydrogenase E1 component subunit alpha: LCAZH_1299; pyruvate dehydrogenase E1 component subunit beta: LCAZH_1300; dihydrolipoyl dehydrogenase: LCAZH_1302, LCAZH_1434; pyruvate dehydrogenase E2 component (dihydrolipoyllysine-residue acetyltransferase): LCAZH_1301.
2-Oxoglutarate => Succinyl-CoA. 2-Oxoglutarate + CoA + NAD+ <=> Succinyl-CoA + CO2 + NADH + H+ (R08549, EC 1.2.1.105). Catalysed by dihydrolipoyl dehydrogenase: LCAZH_1302, LCAZH_1434.
alpha-D-Glucose 6-phosphate <=> beta-D-Fructose 6-phosphate (R02740, EC 5.3.1.9). Catalysed by glucose-6-phosphate isomerase: LCAZH_1110.
L-Serine => Ammonia + Pyruvate. L-Serine <=> Pyruvate + Ammonia (R00220, EC 4.3.1.17, 4.3.1.19). Catalysed by L-serine dehydratase: LCAZH_1187, LCAZH_1188; threonine dehydratase: LCAZH_2143.
D-Gluconic acid => 6-Phospho-D-gluconate. ATP + D-Gluconic acid <=> ADP + 6-Phospho-D-gluconate (R01737, EC 2.7.1.12). Catalysed by gluconokinase: LCAZH_0263.
Links beta-D-Glucose and D-Glucono-1,5-lactone. beta-D-Glucose + NAD+ <=> D-Glucono-1,5-lactone + NADH + H+ (R01520, EC 1.1.1.47). Catalysed by glucose 1-dehydrogenase: LCAZH_2141.
Links beta-D-Glucose and D-Glucono-1,5-lactone. beta-D-Glucose + NADP+ <=> D-Glucono-1,5-lactone + NADPH + H+ (R01521, EC 1.1.1.47). Catalysed by glucose 1-dehydrogenase: LCAZH_2141.

Modules complete in this genome
Cysteine biosynthesis, serine => cysteine (M00021)
Formaldehyde assimilation, ribulose monophosphate pathway (M00345)
Glycolysis, core module involving three-carbon compounds (M00002)
PRPP biosynthesis, ribose-5P => PRPP (M00005)
Pentose phosphate pathway, oxidative phase, glucose-6P => ribulose-5P (M00006)
Glycolysis (Embden-Meyerhof pathway), glucose => pyruvate (M00001)
Phosphate acetyltransferase-acetate kinase pathway, acetyl-CoA => acetate (M00579)
Pentose phosphate pathway, archaea, fructose-6P => ribose-5P (M00580)
Pyruvate oxidation, pyruvate => acetyl-CoA (M00307)
